KBase model GCF_000972245.3: Inositol phosphate metabolism
Organism: Priestia filamentosa
5 reactions and 6 genes.
The model file names no subsystems; reactions are grouped by the subsystem or pathway that their identifiers have in BiGG, VMH, KEGG or MetaCyc, so a group may be only a fragment of its pathway.

1. 1D-myo-Inositol 1-phosphate phosphohydrolase (rxn00881_c0), EC 3.1.3.25
   H2O + Inositol 1-phosphate → Phosphate + L-Inositol  (cytosol)
   Genes: BEH_RS05280

2. 1D-myo-Inositol 4-phosphate phosphohydrolase (rxn00882_c0), EC 3.1.3.25
   H2O + Inositol 4-phosphate → Phosphate + L-Inositol  (cytosol)
   Genes: BEH_RS05280

3. 2,4,6/3,5-Pentahydroxycyclohexanone hydro-lyase (rxn02007_c0), EC 4.2.1.44
   2-Inosose → H2O + DKDI  (cytosol)
   Genes: BEH_RS09565 and BEH_RS13575 and BEH_RS09575

4. 3D-(3,5/4)-Trihydroxycyclohexane-1,2-dione acylhydrolase (decyclizing) (rxn12147_c0), EC 3.7.1.-, 3.7.1.22
   H2O + DKDI → H+ + 5-Deoxy glucuronic acid  (cytosol)
   Genes: BEH_RS09595

5. 5-Deoxy-glucuranate isomerase (rxn12146_c0), EC 5.3.1.-
   5-Deoxy glucuronic acid ⇌ DKH  (cytosol)
   Genes: BEH_RS09600